hydroxycinnamic acid tyramine amides biosynthesis in an organism or community that the file does not name
Subsystem of B_producta (DriesClose/Validation-PaRMMoSaHN), a genome-scale metabolic model of an organism or community that the file does not name. It holds 3 reactions and 1 gene.

- H+ + L-Tyrosine → CO2 + Tyramine in the cytosol. L-tyrosine carboxy-lyase (tyramine-forming) (EC 4.1.1.28, 4.1.1.25), no gene assigned.
- Tyramine + Feruloyl-CoA → H+ + CoA + N-Feruloyltyramine in the cytosol. Feruloyl-CoA:tyramine N-(hydroxycinnamoyl)transferase (EC 2.3.1.110), encoded by OCPOBL_06635.
- H+ + L-Dopa → CO2 + Dopamine in the cytosol. 3,4-Dihydroxy-L-phenylalanine carboxy-lyase (EC 4.1.1.28, 4.1.1.25), no gene assigned.